Quinone Biosynthesis in Yarrowia lipolytica CLIB122
Subsystem of Ylipolytica (BioSystemsUM/merlinv4_paper), a genome-scale metabolic model of Yarrowia lipolytica CLIB122. It holds 10 reactions and 16 genes.

1. Chorismate pyruvate lyase (CHRPL), EC 4.1.3.40
   chorismate -> 4_Hydroxybenzoate + Pyruvate  (cytoplasm)
   Genes: (YALI0D11110g) or (YALI0E14751g)

2. Hydroxybenzoate octaprenyltransferase (HBZOPT6)
   4_Hydroxybenzoate + all trans Octaprenyl diphosphate 5 repeating units -> 3 Hexaprenyl 4 hydroxybenzoate + Diphosphate  (cytoplasm)
   Genes: (YALI0E09276g and YALI0B16126g) or (YALI0E13662g and YALI0E28248g) or (YALI0D17556g) or (YALI0D14762g and YALI0B16126g)

3. Octaprenyl hydroxybenzoate decarboxylase (OPHBDC6)
   H + 3 Hexaprenyl 4 hydroxybenzoate -> CO2 + 2 Octaprenylphenol 5 repeating units  (cytoplasm)
   Genes: YALI0E06413g

4. 2 Octaprenylphenol hydroxylase (OPHHX6)
   0.5 O2 + 2 Octaprenylphenol 5 repeating units -> 2 Octaprenyl 6 hydroxyphenol 5 repeating units  (cytoplasm)

5. Hydroxybenzoate octaprenyltransferase mitochondrial (HBZOPT6m), EC 2.5.1.39
   4_Hydroxybenzoate + all trans Octaprenyl diphosphate 5 repeating units -> 3 Hexaprenyl 4 hydroxybenzoate + Diphosphate  (mitochondrion)
   Genes: (YALI0F23727g) or (YALI0F05610g) or (YALI0C18755g)

6. 2 octaprenyl 6 hydroxyphenol methylase nuclear (OHPHM6n)
   2 Octaprenyl 6 hydroxyphenol 5 repeating units + S Adenosyl L methionine -> 2 Octaprenyl 6 methoxyphenol 5 repeating units + S Adenosyl L homocysteine + H  (nucleus)
   Genes: YALI0E00770g

7. 2 octaprenyl 6 methoxyphenol hydroxylase mitochondrial (OMPHHX6m)
   2 Octaprenyl 6 methoxyphenol 5 repeating units + 0.5 O2 -> 2 Octaprenyl 6 methoxy 1 4 benzoquinol 5 repeating units  (mitochondrion)

8. 2 Octaprenyl 6 methoxy benzoquinol methylase mitochodnrial (OMBZLM6m)
   S Adenosyl L methionine + 2 Octaprenyl 6 methoxy 1 4 benzoquinol 5 repeating units -> H + S Adenosyl L homocysteine + 2 Octaprenyl3 methyl 6 methoxy 1 4 benzoquinol 5 repeating units  (mitochondrion)
   Genes: YALI0C18205g

9. 2 Octaprenyl 3 methyl 6 methoxy 1 4 benzoquinol hydroxylase mitochodnrial (OMMBLHX6m)
   0.5 O2 + 2 Octaprenyl3 methyl 6 methoxy 1 4 benzoquinol 5 repeating units -> 2 Octaprenyl 3 methyl 5 hydroxy 6 methoxy 1 4 benzoquinol 5 repeating units  (mitochondrion)
   Genes: YALI0A09042g

10. 3 Dimethylubiquinonol 3 methyltransferase mitochondrial (DMQMT6m)
   S Adenosyl L methionine + 2 Octaprenyl 3 methyl 5 hydroxy 6 methoxy 1 4 benzoquinol 5 repeating units -> H + S Adenosyl L homocysteine + Ubiquinol_6  (mitochondrion)
   Genes: YALI0B15884g